One subsystem of MAG4 (Sahak212/metabolic_models), a genome-scale metabolic model of an organism or community that the file does not name: 5 reactions and 1 gene.

1. Glycerone phosphate phosphohydrolase (alkaline optimum), EC 3.1.3.2
   H2O + Glycerone-phosphate -> Phosphate + Glycerone  (cytosol)
   Genes: contig_2_464393_465667

2. thiamin monophosphate phosphohydrolase, EC 3.1.3.2
   H2O + Thiamine phosphate -> Phosphate + Thiamin  (cytosol)
   Genes: contig_2_464393_465667

3. 4-Nitrophenyl phosphate phosphohydrolase, EC 3.1.3.2
   H2O + 4-Nitrophenyl phosphate -> Phosphate + PNP  (cytosol)
   Genes: contig_2_464393_465667

4. 2-Amino-4-hydroxy-6-(erythro-1,2,3-trihydroxypropyl) dihydropteridine triphosphate phosphohydrolase (alkaline optimum), EC 3.1.3.2, 3.1.3.1
   3 H2O + 7,8-Dihydroneopterin 3'-triphosphate -> 3 Phosphate + 2 H+ + Dihydroneopterin  (cytosol)
   Genes: contig_2_464393_465667

5. alkaline phosphatase, EC 3.1.3.2, 3.1.3.1
   H2O + ethylphosphate -> Phosphate + Ethanol  (cytosol)
   Genes: contig_2_464393_465667

Subsystem: diethylphosphate degradation